One subsystem of iND750_with_groups (cnapy-org/metabolic-pathway-maps), a genome-scale metabolic model of Saccharomyces cerevisiae S288C: 37 reactions and 14 genes.

1. Serine C palmitoyltransferase, EC 2.3.1.50
   L-Serine + Palmitoyl-CoA (n-C16:0CoA) + H+ => CO2 + 3 Dehydrosphinganine + CoA  (cytosol)
   Genes: LCB2 [YDR062W] and LCB1 [YMR296C]

2. 3 Dehydrosphinganine reductase, EC 1.1.1.102
   NADPH + H+ + 3 Dehydrosphinganine => Sphinganine + NADP+  (cytosol)
   Genes: TSC10 [YBR265W]

3. Ceramide 1 synthase  26C
   Hexacosanoyl CoA n C260CoA + Sphinganine => H+ + CoA + Ceramide 1 Sphinganinen C260  (cytosol)

4. Ceramide 1 hydroxylase  26C
   NADPH + H+ + Ceramide 1 Sphinganinen C260 + O2 => NADP+ + H2O + Ceramide 2 Phytosphingosinen C260  (cytosol)
   Genes: SUR2 [YDR297W]

5. Ceramide 3 synthase  26C
   NADPH + H+ + Ceramide 2 Phytosphingosinen C260 + O2 => NADP+ + H2O + Ceramide 3 Phytosphingosinen C260OH  (cytosol)
   Genes: SCS7 [YMR272C]

6. Inositol phosphorylceramide synthase  ceramide 3  26C   yeast specific
   Ceramide 3 Phytosphingosinen C260OH + 0.01 Phosphatidyl 1D myo inositol yeast specific => 0.01 1 2 Diacylglycerol yeast specific + 0.01 Inositol phosphorylceramide ceramide 3 26C yeast specific  (cytosol)
   Genes: AUR1 [YKL004W]

7. Mannose inositol phosphorylceramide synthase  ceramide 3  26C   yeast specific
   GDP-D-mannose + 0.01 Inositol phosphorylceramide ceramide 3 26C yeast specific => H+ + 0.01 Mannose inositol phosphorylceramide ceramide 3 26C + GDP  (cytosol)
   Genes: CSG2 [YBR036C] or SUR1 [YPL057C]

8. Mannose  inositol P 2 ceramide synthase  ceramide 3  26C   yeast specific
   0.01 Phosphatidyl 1D myo inositol yeast specific + 0.01 Mannose inositol phosphorylceramide ceramide 3 26C => 0.01 Mannose inositol P 2 ceramide ceramide 3 26C yeast specific + 0.01 1 2 Diacylglycerol yeast specific  (cytosol)
   Genes: IPT1 [YDR072C]

9. Inositol phosphoryceramide synthase  ceramide 2  26C   yeast specific
   Ceramide 2 Phytosphingosinen C260 + 0.01 Phosphatidyl 1D myo inositol yeast specific => 0.01 Inositol phosphorylceramide ceramide 2 26C yeast specific + 0.01 1 2 Diacylglycerol yeast specific  (cytosol)
   Genes: AUR1 [YKL004W]

10. Mannose inositol phosphorylceramide synthase  ceramide 2  26C   yeast specific
   GDP-D-mannose + 0.01 Inositol phosphorylceramide ceramide 2 26C yeast specific => 0.01 Mannose inositol phosphorylceramide ceramide 2 26C yeast specific + H+ + GDP  (cytosol)
   Genes: SUR1 [YPL057C] or CSG2 [YBR036C]

11. Mannose  inositol P 2 ceramide synthase  ceramide 2  24C   yeast specific
   0.01 Mannose inositol phosphorylceramide ceramide 2 26C yeast specific + 0.01 Phosphatidyl 1D myo inositol yeast specific => 0.01 Mannose inositol P 2 ceramide ceramide 2 26C yeast specific + 0.01 1 2 Diacylglycerol yeast specific  (cytosol)
   Genes: IPT1 [YDR072C]

12. Inositol phosphorylceramide synthase  ceramide 1  26C   yeast specific
   0.01 Phosphatidyl 1D myo inositol yeast specific + Ceramide 1 Sphinganinen C260 => 0.01 Inositol phosphorylceramide ceramide 1 26C yeast specific + 0.01 1 2 Diacylglycerol yeast specific  (cytosol)
   Genes: AUR1 [YKL004W]

13. Mannose inositol phosphorylceramide synthase  ceramide 1  26C   yeast specific
   GDP-D-mannose + 0.01 Inositol phosphorylceramide ceramide 1 26C yeast specific => H+ + 0.01 Mannose inositol phosphorylceramide ceramide 1 26C yeast specific + GDP  (cytosol)
   Genes: SUR1 [YPL057C] or CSG2 [YBR036C]

14. Mannose  inositol P 2 ceramide synthase  ceramide 1  26C   yeast specific
   0.01 Mannose inositol phosphorylceramide ceramide 1 26C yeast specific + 0.01 Phosphatidyl 1D myo inositol yeast specific => 0.01 Mannose inositol P 2 ceramide ceramide 1 26C yeast specific + 0.01 1 2 Diacylglycerol yeast specific  (cytosol)
   Genes: IPT1 [YDR072C]

15. Ceramide 1 hydroxylase  26C
   NADPH + H+ + Ceramide 1 Sphinganinen C260 + O2 => NADP+ + H2O + Ceramide 2 Phytosphingosinen C260  (cytosol)
   Genes: SCS7 [YMR272C]

16. Ceramide 1 synthase  24C
   Tetracosanoyl CoA n C240CoA + Sphinganine => Ceramide 1 Sphinganinen C240 + CoA + H+  (cytosol)

17. Inositol phosphorylceramide synthase  ceramide 1  24C   yeast specific
   Ceramide 1 Sphinganinen C240 + 0.01 Phosphatidyl 1D myo inositol yeast specific => 0.01 1 2 Diacylglycerol yeast specific + 0.01 Inositol phosphorylceramide ceramide 1 24C yeast specific  (cytosol)
   Genes: AUR1 [YKL004W]

18. Mannose inositiol phophorylceramide synthase  ceramide 1  24C   yeast specific
   GDP-D-mannose + 0.01 Inositol phosphorylceramide ceramide 1 24C yeast specific => H+ + 0.01 Mannose inositol phosphorylceramide ceramide 1 24C yeast specific + GDP  (cytosol)
   Genes: CSG2 [YBR036C] or SUR1 [YPL057C]

19. Mannose  inositol P 2 ceramide synthase  ceramide 1  24C   yeast specific
   0.01 Phosphatidyl 1D myo inositol yeast specific + 0.01 Mannose inositol phosphorylceramide ceramide 1 24C yeast specific => 0.01 Mannose inositol P 2 ceramide ceramide 1 24C yeast specific + 0.01 1 2 Diacylglycerol yeast specific  (cytosol)
   Genes: IPT1 [YDR072C]

20. Ceramide 1 hydroxylase  24C
   NADPH + H+ + Ceramide 1 Sphinganinen C240 + O2 => NADP+ + H2O + Ceramide 2 Phytosphingosinen C240  (cytosol)
   Genes: SUR2 [YDR297W]

21. Ceramide 3 synthase  24C
   NADPH + H+ + O2 + Ceramide 2 Phytosphingosinen C240 => NADP+ + Ceramide 3 Phytosphingosinen C240OH + H2O  (cytosol)
   Genes: SCS7 [YMR272C]

22. Inositol phosphorylceramide synthase  ceramide 3  24C   yeast specific
   0.01 Phosphatidyl 1D myo inositol yeast specific + Ceramide 3 Phytosphingosinen C240OH => 0.01 Inositol phosphorylceramide ceramide 3 24C yeast specific + 0.01 1 2 Diacylglycerol yeast specific  (cytosol)
   Genes: AUR1 [YKL004W]

23. Mannose inositol phosphorylceramide synthase  ceramide 3  24C   yeast specific
   GDP-D-mannose + 0.01 Inositol phosphorylceramide ceramide 3 24C yeast specific => H+ + GDP + 0.01 Mannose inositol phosphorylceramide ceramide 3 24C yeast specific  (cytosol)
   Genes: CSG2 [YBR036C] or SUR1 [YPL057C]

24. Mannose  inositol P 2 ceramide synthase  ceramide 3  24C   yeast specific
   0.01 Mannose inositol phosphorylceramide ceramide 3 24C yeast specific + 0.01 Phosphatidyl 1D myo inositol yeast specific => 0.01 Mannose inositol P 2 ceramide ceramide 3 24C yeast specific + 0.01 1 2 Diacylglycerol yeast specific  (cytosol)
   Genes: IPT1 [YDR072C]

25. Inositol phosphorylceramide synthase  ceramide 2  24C   yeast specific
   0.01 Phosphatidyl 1D myo inositol yeast specific + Ceramide 2 Phytosphingosinen C240 => 0.01 Inositol phosphorylceramide ceramide 2 24C yeast specific + 0.01 1 2 Diacylglycerol yeast specific  (cytosol)
   Genes: AUR1 [YKL004W]

26. Mannose inositol phosphorylceramide synthase  ceramide 2  24C   yeast specific
   GDP-D-mannose + 0.01 Inositol phosphorylceramide ceramide 2 24C yeast specific => 0.01 Mannose inositol phosphorylceramide ceramide 2 24C yeast specific + H+ + GDP  (cytosol)
   Genes: CSG2 [YBR036C] or SUR1 [YPL057C]

27. Mannose  inositol P 2 ceramide synthase  ceramide 2  26C   yeast specific
   0.01 Mannose inositol phosphorylceramide ceramide 2 24C yeast specific + 0.01 Phosphatidyl 1D myo inositol yeast specific => 0.01 Mannose inositol P 2 ceramide ceramide 2 24C yeast specific + 0.01 1 2 Diacylglycerol yeast specific  (cytosol)
   Genes: IPT1 [YDR072C]

28. Ceramide 1 hydroxylase  24C
   NADPH + H+ + Ceramide 1 Sphinganinen C240 + O2 => NADP+ + H2O + Ceramide 2 Phytosphingosinen C240  (cytosol)
   Genes: SCS7 [YMR272C]

29. Sphingolipid long chain base kinase  sphinganine, EC 2.7.1.91
   Sphinganine + ATP => ADP + H+ + Sphinganine 1 phosphate  (cytosol)
   Genes: LCB5 [YLR260W] or LCB4 [YOR171C]

30. Sphinganine phosphate lyase, EC 4.1.2.27
   Sphinganine 1 phosphate => Hexadecanal + Ethanolamine phosphate  (cytosol)
   Genes: DPL1 [YDR294C]

31. Sphinganine 1-phosphate phosphatase, EC 3.1.3, 3.1.3.-, 3.1.3.4
   H2O + Sphinganine 1 phosphate => Phosphate + Sphinganine  (cytosol)
   Genes: LCB3 [YJL134W] or YSR3 [YKR053C]

32. Phytosphingosine synthesis, EC 1.14.13.169
   NADPH + H+ + Sphinganine + O2 => H2O + Phytosphingosine + NADP+  (cytosol)
   Genes: SUR2 [YDR297W]

33. Sphingolipid long chain base kinase  phytosphingosine, EC 2.7.1.91
   ATP + Phytosphingosine => ADP + Phytosphingosine 1 phosphate + H+  (cytosol)
   Genes: LCB4 [YOR171C] or LCB5 [YLR260W]

34. SBPP2, EC 3.1.3
   H2O + Phytosphingosine 1 phosphate => Phosphate + Phytosphingosine  (cytosol)
   Genes: YSR3 [YKR053C] or LCB3 [YJL134W]

35. Ceramide 2 synthase  26C
   Hexacosanoyl CoA n C260CoA + Phytosphingosine => Ceramide 2 Phytosphingosinen C260 + H+ + CoA  (cytosol)

36. Ceramide 2 synthase  24C
   Tetracosanoyl CoA n C240CoA + Phytosphingosine => H+ + Ceramide 2 Phytosphingosinen C240 + CoA  (cytosol)

37. Phytosphingosine phosphate lyase, EC 4.1.2.27
   Phytosphingosine 1 phosphate => 2 Hydroxy hexadecanal + Ethanolamine phosphate  (cytosol)
   Genes: DPL1 [YDR294C]

Subsystem: Sphingolipid Metabolism